AGORA2 Staphylococcus aureus subsp aureus NN50: Folate metabolism
Organism: Staphylococcus aureus subsp aureus NN50
24 reactions and 18 genes.

1. 4-amino-4-deoxychorismate synthase, EC 2.6.1.85
   chorismate + L-glutamine → 4-amino-4-deoxychorismate + L-glutamate  (cytosol)
   Genes: 1112349.3.1321_22.peg or 1112349.3.1322_21.peg

2. 4-aminobenzoate synthase, EC 4.1.3.38
   4-amino-4-deoxychorismate → 4-Aminobenzoate + proton + Pyruvate  (cytosol)
   Genes: 1112349.3.1320.peg

3. dihydropteroate synthase, EC 2.5.1.15
   2-Amino-4-hydroxy-6-hydroxymethyl-7,8-dihydropteridine + 4-Aminobenzoate → Dihydropteroate + Water  (cytosol)
   Genes: NN50_RS14595

4. dihydrofolate synthase, EC 6.3.2.12
   ATP + Dihydropteroate + L-glutamate → ADP + 7,8-Dihydrofolate + proton + hydrogenphosphate  (cytosol)
   Genes: 1112349.3.1798_11_19.peg

5. dihydrofolate reductase, EC 1.5.1.3
   7,8-Dihydrofolate + Nicotinamide adenine dinucleotide phosphate ⇌ Folate + Nicotinamide adenine dinucleotide phosphate - reduced  (cytosol)
   Genes: NN50_RS08630

6. Dihydrofolate Reductase, EC 1.5.1.3
   7,8-Dihydrofolate + proton + Nicotinamide adenine dinucleotide phosphate - reduced ⇌ Nicotinamide adenine dinucleotide phosphate + 5,6,7,8-Tetrahydrofolate  (cytosol)
   Genes: 1112349.3.1566_12.peg

7. TetrahydrofolateL-glutamate gamma-ligase (ADP-forming), EC 6.3.2.17
   ATP + L-glutamate + 5,6,7,8-Tetrahydrofolate → ADP + proton + hydrogenphosphate + Tetrahydrofolyl-[Glu](2)  (cytosol)
   Genes: 1112349.3.1798_11_19.peg

8. Formate-Tetrahydrofolate Ligase, EC 6.3.2.17
   ATP + Formate + 5,6,7,8-Tetrahydrofolate → 10-Formyltetrahydrofolate + ADP + hydrogenphosphate  (cytosol)
   Genes: NN50_RS07060

9. Folylpolyglutamate Synthetase (10Fthf), EC 6.3.2.17
   10-Formyltetrahydrofolate + ATP + 4 L-glutamate → 10-formyltetrahydrofolate-[Glu](5) + ADP + 3 Water + proton + hydrogenphosphate  (cytosol)
   Genes: NN50_RS09840 and NN50_RS09840

10. Methenyltetrahydrofolate Cyclohydrolase, EC 3.5.4.9
   Water + 5,10-Methenyltetrahydrofolate ⇌ 10-Formyltetrahydrofolate + proton  (cytosol)
   Genes: NN50_RS07060 or (NN50_RS03675 and NN50_RS03675)

11. dihydropteroate synthase, EC 2.5.1.15
   2-Amino-4-hydroxy-6-hydroxymethyl-7,8-dihydropteridine diphosphate + 4-Aminobenzoate → Dihydropteroate + Diphosphate  (cytosol)
   Genes: 1112349.3.2636.peg

12. alkaline phosphatase (Dihydroneopterin), EC 3.1.3.1
   7,8-dihydroneopterin 3-triphosphate(4-) + 3 Water → Dihydroneopterin + 2 proton + 3 hydrogenphosphate  (cytosol)
   Genes: NN50_RS11760

13. dihydroneopterin aldolase, EC 4.1.2.25
   Dihydroneopterin → 2-Amino-4-hydroxy-6-hydroxymethyl-7,8-dihydropteridine + glycolaldehyde  (cytosol)
   Genes: 1112349.3.2635_7.peg

14. 2-amino-4-hydroxy-6-hydroxymethyldihydropteridine diphosphokinase, EC 2.7.6.3
   2-Amino-4-hydroxy-6-hydroxymethyl-7,8-dihydropteridine + ATP → 2-Amino-4-hydroxy-6-hydroxymethyl-7,8-dihydropteridine diphosphate + AMP + proton  (cytosol)
   Genes: 1112349.3.2634.peg

15. Meso-diaminopimelate D-dehydrogenase, EC 1.4.1.16
   meso-2,6-Diaminoheptanedioate + Water + Nicotinamide adenine dinucleotide phosphate ⇌ proton + L-2-Amino-6-oxopimelate + Nicotinamide adenine dinucleotide phosphate - reduced + Ammonium  (cytosol)
   Genes: 1112349.3.1838.peg

16. Dihydroneopterin triphosphate pyrophosphatase, EC 3.6.1.-
   7,8-dihydroneopterin 3-triphosphate(4-) + Water → Dihydroneopterin monophosphate + proton + Diphosphate  (cytosol)

17. Dihydroneopterin monophosphate dephosphorylase, EC 3.6.1.-
   Dihydroneopterin monophosphate + Water → Dihydroneopterin + hydrogenphosphate  (cytosol)

18. 5-Formethyltetrahydrofolate Cyclo-Ligase, EC 6.3.3.2
   5-formyltetrahydrofolate(2-) + ATP → ADP + 5,10-Methenyltetrahydrofolate + hydrogenphosphate  (cytosol)
   Genes: NN50_RS09300

19. Methylenetetrahydrofolate Dehydrogenase (NADP), EC 1.5.1.5
   5,10-Methylenetetrahydrofolate + Nicotinamide adenine dinucleotide phosphate ⇌ 5,10-Methenyltetrahydrofolate + Nicotinamide adenine dinucleotide phosphate - reduced  (cytosol)
   Genes: NN50_RS03675 and NN50_RS03675

20. methylenetetrahydrofolate reductase NADPH2, EC 1.5.1.20
   5-Methyltetrahydrofolate + Nicotinamide adenine dinucleotide phosphate ⇌ 2 proton + 5,10-Methylenetetrahydrofolate + Nicotinamide adenine dinucleotide phosphate - reduced  (cytosol)
   Genes: NN50_RS05080

21. GTP 7, 8-8, 9-Dihydrolase, EC 3.5.4.16
   GTP + Water → Formamidopyrimidine nucleoside triphosphate  (cytosol)
   Genes: NN50_RS07565

22. Formamidopyrimidine Nucleoside Triphosphate 7, 8-8, 9-Dihydrolase, EC 3.5.4.16
   Formamidopyrimidine nucleoside triphosphate + Water → 2,5-Diaminopyrimidine nucleoside triphosphate + Formate + proton  (cytosol)
   Genes: NN50_RS07565

23. GTP 7, 8-8, 9-Dihydrolase, EC 3.5.4.16
   2,5-Diaminopyrimidine nucleoside triphosphate → 2,5-Diamino-6-(5-triphosphoryl-3,4-trihydroxy-2-oxopentyl)- amino-4-oxopyrimidine  (cytosol)
   Genes: NN50_RS07565

24. 2-Amino-4-Hydroxy-6- (Erythro-1, 2, 3-Trihydroxypropyl) Dihydropteridine Triphosphate 7, 8-8, 9-Dihydrolase, EC 3.5.4.16
   7,8-dihydroneopterin 3-triphosphate(4-) + Water → 2,5-Diamino-6-(5-triphosphoryl-3,4-trihydroxy-2-oxopentyl)- amino-4-oxopyrimidine  (cytosol)
   Genes: NN50_RS07565